One subsystem of B_wexlerae (DriesClose/Validation-PaRMMoSaHN), a genome-scale metabolic model of an organism or community that the file does not name: 3 reactions.

1. Acetate:CoA ligase (AMP-forming), EC 6.2.1.1
   ATP + CoA + Acetate => PPi + H+ + AMP + Acetyl-CoA  (cytosol)

2. ATP:acetate adenylyltransferase, EC 6.2.1.1
   ATP + Acetate => PPi + Acetyl adenylate  (cytosol)

3. acetyl adenylate:CoA acetyltransferase, EC 6.2.1.1
   CoA + Acetyl adenylate => H+ + AMP + Acetyl-CoA  (cytosol)

Subsystem: lupulone and humulone biosynthesis